One subsystem of 380_genome (pavan-kumar-s/community_modelling), a genome-scale metabolic model of an organism or community that the file does not name: 5 reactions and 1 gene.

1. S-Adenosyl-L-methionine:unsaturated-phospholipid methyltransferase (cyclizing), EC 2.1.1.79
   S-Adenosyl-L-methionine + Phospholipid olefinic fatty acid => H+ + S-Adenosyl-homocysteine + Phospholipid cyclopropane fatty acid  (cytosol)
   Genes: NODE_3_129426_130436
   KEGG R03411; MetaNetX MNXR108154

2. cyclopropane fatty acid synthase (Phosphatidylethanolamine, n-C16:0), EC 2.1.1.79
   2 S-Adenosyl-L-methionine + phosphatidylethanolamine dihexadec-9enoyl => 3 H+ + 2 S-Adenosyl-homocysteine + cyclopropane phosphatidylethanolamine dihexadec-9,10-cyclo-anoyl  (cytosol)
   Genes: NODE_3_129426_130436

3. cyclopropane fatty acid synthase (Phosphatidylglycerol, n-C16:0), EC 2.1.1.79
   2 S-Adenosyl-L-methionine + Phosphatidylglycerol dihexadec-9-enoyl => 2 H+ + 2 S-Adenosyl-homocysteine + cyclopropane phosphatidylglycerol dihexadec-9,10-cyclo-anoyl  (cytosol)
   Genes: NODE_3_129426_130436

4. cyclopropane fatty acid synthase (Phosphatidylethanolamine, n-C18:0), EC 2.1.1.79
   2 S-Adenosyl-L-methionine + phosphatidylethanolamine dioctadec-11-enoyl => 3 H+ + 2 S-Adenosyl-homocysteine + cyclopropane phosphatidylethanolamine dioctadec-11,12-cyclo-anoyl  (cytosol)
   Genes: NODE_3_129426_130436

5. cyclopropane fatty acid synthase (Phosphatidylglycerol, n-C18:0), EC 2.1.1.79
   2 S-Adenosyl-L-methionine + Phosphatidylglycerol dioctadec-11-enoyl => 2 H+ + 2 S-Adenosyl-homocysteine + cyclopropane phosphatidylglycerol dioctadec-11,12-cyclo-anoyl  (cytosol)
   Genes: NODE_3_129426_130436

Subsystem: sterculate biosynthesis